glycerophospholipid metabolism in Arabidopsis thaliana
Subsystem of Model Exported from COBRA Toolbox (emilpaulitz/PCM), a genome-scale metabolic model of Arabidopsis thaliana. It holds 4 reactions and 6 genes.

- H2O, water [cytosol] + [GP0101] PC(16:0/18:2(9Z,12Z)) [outerChloroplastEnvelopeMembrane] → Choline [cytosol] + H+, proton [cytosol] + [GP1001] PA(16:0/18:2(9Z,12Z)), eukaryotic [outerChloroplastEnvelopeMembrane]. phospholipase D (EC 3.1.4.4), no gene assigned.
- H2O, water [cytosol] + [GP0101] PC(18:2(9Z,12Z)/18:2(9Z,12Z)) [outerChloroplastEnvelopeMembrane] → Choline [cytosol] + H+, proton [cytosol] + [GP1001] PA(18:2(9Z,12Z)/18:2(9Z,12Z)) [outerChloroplastEnvelopeMembrane]. phospholipase D (EC 3.1.4.4), no gene assigned.
- Nicotinamide adenine dinucleotide - reduced + H+, proton + Dihydroxyacetone phosphate → Nicotinamide adenine dinucleotide + sn-Glycerol 3-phosphate in the chloroplast. sn-Glycerol-3-phosphate:NAD+ 2-oxidoreductase (EC 1.1.1.8), encoded by IHE45_09G057800.
- Nicotinamide adenine dinucleotide phosphate + sn-Glycerol 3-phosphate → Nicotinamide adenine dinucleotide phosphate - reduced + H+, proton + Dihydroxyacetone phosphate in the chloroplast. sn-glycerol-3-phosphate:NADP+ 2-oxidoreductase (EC 1.1.1.94), encoded by GRMZM2G063258_T02.CDS or GRMZM2G063258_T03.CDS or GRMZM2G063258_T05.CDS or GRMZM2G063258_T04.CDS or GRMZM2G063258_T01.CDS. Evidence and GPR from Uniprot or BRENDA

Genes: IHE45_09G057800, GRMZM2G063258_T02.CDS, GRMZM2G063258_T03.CDS, GRMZM2G063258_T05.CDS, GRMZM2G063258_T04.CDS, GRMZM2G063258_T01.CDS